methylglyoxal degradation III in Acutalibacter muris
Subsystem of KB18 (AGStecher/OMM12-Resource), a genome-scale metabolic model of Acutalibacter muris. It holds 26 reactions and 3 genes.

reaction | equation | compartment | EC | gene rule | PMID
rxn00763_c0: Glycerol:NAD+ oxidoreductase | NAD + Glycerol <=> H+ + NADH + D-Glyceraldehyde | cytosol | 1.1.1.1 | QQR29307_1 or QQR29447_1 or QQR31850_1 | -
rxn00765_c0: Glycerol:NADP+ oxidoreductase | NADP + Glycerol <=> H+ + NADPH + D-Glyceraldehyde | cytosol | 1.1.1.2 | QQR29447_1 or QQR31850_1 | -
rxn01043_c0: Xylitol:NADP+ oxidoreductase | NADP + Xylitol <=> H+ + NADPH + Xylose | cytosol | 1.1.1.21, 1.1.1.139 | QQR29447_1 or QQR31850_1 | -
rxn01290_c0: L-Arabitol:NAD+ 1-oxidoreductase | NAD + L-Lyxitol <=> H+ + NADH + L-Arabinose | cytosol | 1.1.1.21, 1.1.1.139 | QQR29447_1 or QQR31850_1 | -
rxn01291_c0: L-Arabitol:NADP+ 1-oxidoreductase | NADP + L-Lyxitol <=> H+ + NADPH + L-Arabinose | cytosol | 1.1.1.21, 1.1.1.139 | QQR29447_1 or QQR31850_1 | -
rxn01310_c0: D-Glucitol:NADP+ 1-oxidoreductase | NADP + Sorbitol <=> H+ + D-Glucose + NADPH | cytosol | 1.1.1.21, 1.1.1.139 | QQR29447_1 or QQR31850_1 | -
rxn01879_c0: Propane-1,2-diol:NAD+ 1-oxidoreductase | NADP + 1,2-Propanediol <=> H+ + NADPH + Lactaldehyde | cytosol | 1.1.1.21, 1.1.1.139 | QQR29447_1 or QQR31850_1 | -
rxn01835_c0: Lactaldehyde:NAD+ 1-oxidoreductase | NAD + Lactaldehyde <=> H+ + NADH + 2-Oxopropanal | cytosol | 1.1.1.21, 1.1.1.139 | QQR29447_1 or QQR31850_1 | -
rxn01831_c0: (R)-Lactaldehyde:NAD+ oxidoreductase | NAD + D-Lactaldehyde <=> H+ + NADH + 2-Oxopropanal | cytosol | 1.1.1.21, 1.1.1.139 | QQR29447_1 or QQR31850_1 | -
rxn15341_c0: Lactaldehyde:NAD+ 1-oxidoreductase | NAD + L-Lactaldehyde <=> H+ + NADH + 2-Oxopropanal | cytosol | 1.1.1.21, 1.1.1.139 | QQR29447_1 or QQR31850_1 | -
rxn06252_c0: Alditol:NAD+ 1-oxidoreductase | NAD + Alditol <=> H+ + NADH + Aldose | cytosol | 1.1.1.21, 1.1.1.139 | QQR29447_1 or QQR31850_1 | -
rxn06253_c0: Alditol:NADP+ 1-oxidoreductase | NADP + Alditol <=> H+ + NADPH + Aldose | cytosol | 1.1.1.21, 1.1.1.139 | QQR29447_1 or QQR31850_1 | -
rxn11551_c0: galactitol:NAD+ 1-oxidoreductase | H+ + NADH + Galactose <=> NAD + Dulcose | cytosol | 1.1.1.21, 1.1.1.139 | QQR29447_1 or QQR31850_1 | -
rxn11552_c0: galactitol:NADP+ 1-oxidoreductase | H+ + NADPH + Galactose <=> NADP + Dulcose | cytosol | 1.1.1.21, 1.1.1.139 | QQR29447_1 or QQR31850_1 | -
rxn15122_c0: galactitol:NAD+ 1-oxidoreductase | H+ + NADH + beta D-Galactose <=> NAD + Dulcose | cytosol | 1.1.1.21, 1.1.1.139 | QQR29447_1 or QQR31850_1 | -
rxn15123_c0: galactitol:NAD+ 1-oxidoreductase | H+ + NADH + alpha-D-Galactose <=> NAD + Dulcose | cytosol | 1.1.1.21, 1.1.1.139 | QQR29447_1 or QQR31850_1 | -
rxn15126_c0: galactitol:NADP+ 1-oxidoreductase | H+ + NADPH + beta D-Galactose <=> NADP + Dulcose | cytosol | 1.1.1.21, 1.1.1.139 | QQR29447_1 or QQR31850_1 | -
rxn15127_c0: galactitol:NADP+ 1-oxidoreductase | H+ + NADPH + alpha-D-Galactose <=> NADP + Dulcose | cytosol | 1.1.1.21, 1.1.1.139 | QQR29447_1 or QQR31850_1 | -
rxn15189_c0: xylitol:NADP+ oxidoreductase | NADP + Xylitol <=> H+ + NADPH + alpha-D-Xylose | cytosol | 1.1.1.21, 1.1.1.139 | QQR29447_1 or QQR31850_1 | -
rxn15190_c0: xylitol:NADP+ oxidoreductase | NADP + Xylitol <=> H+ + NADPH + beta-D-Xylose | cytosol | 1.1.1.21, 1.1.1.139 | QQR29447_1 or QQR31850_1 | -
rxn15238_c0: L-Arabitol:NAD+ 1-oxidoreductase | NAD + L-Lyxitol <=> H+ + NADH + beta-L-Arabinose | cytosol | 1.1.1.21, 1.1.1.139 | QQR29447_1 or QQR31850_1 | -
rxn15240_c0: L-Arabitol:NADP+ 1-oxidoreductase | NADP + L-Lyxitol <=> H+ + NADPH + beta-L-Arabinose | cytosol | 1.1.1.21, 1.1.1.139 | QQR29447_1 or QQR31850_1 | -
rxn15239_c0: L-Arabitol:NAD+ 1-oxidoreductase | NAD + L-Lyxitol <=> H+ + NADH + alpha-L-Arabinose | cytosol | 1.1.1.21, 1.1.1.139 | QQR29447_1 or QQR31850_1 | -
rxn15241_c0: L-Arabitol:NADP+ 1-oxidoreductase | NADP + L-Lyxitol <=> H+ + NADPH + alpha-L-Arabinose | cytosol | 1.1.1.21, 1.1.1.139 | QQR29447_1 or QQR31850_1 | -
rxn15345_c0: Propane-1,2-diol:NAD+ 1-oxidoreductase | NADP + (2S)-propane-1,2-diol <=> H+ + NADPH + L-Lactaldehyde | cytosol | 1.1.1.21, 1.1.1.139 | QQR29447_1 or QQR31850_1 | -
rxn15346_c0: Propane-1,2-diol:NAD+ 1-oxidoreductase | NADP + (R)-1,2-Propanediol <=> H+ + NADPH + D-Lactaldehyde | cytosol | 1.1.1.21, 1.1.1.139 | QQR29447_1 or QQR31850_1 | -